AGORA2 Staphylococcus epidermidis NIHLM023, a genome-scale metabolic model of Staphylococcus epidermidis NIHLM023: subsystems with one or two reactions

- 1-Hydroxy-2-naphthoate + 2 H+ + NADH + O2 → 1,2-Naphthalenediol + CO2 + H2O + NAD+ in the cytosol. Salicylate hydroxylase (EC 1.14.13.1), encoded by HMPREF9983_RS00740.
- H+ + NADH + O2 + Salicylic acid, o-Hydroxybenzoic acid → Catechol + CO2 + H2O + NAD+ in the cytosol. salicylate,NADH:oxygen oxidoreductase (1-hydroxylating, decarboxylating) (EC 1.14.13.1), encoded by HMPREF9983_RS00740.
Subsystem: Polycyclic aromatic hydrocarbon degradation

- 2-Hydroxymuconate ⇌ 4-Oxalocrotonate in the cytosol. 4-oxalocrotonate tautomerase (EC 5.3.2.6), encoded by HMPREF9983_RS01505.
- 2-Carboxy-2,5-dihydro-5-oxofuran-2-acetate + H+ → 5-Oxo-4,5-dihydrofuran-2-acetate + CO2 in the cytosol. 4-carboxymuconolactone decarboxylase (EC 4.1.1.44), encoded by WP_002446383.1.
Subsystem: Benzoate degradation

- ATP + Dimethylallyl diphosphate + H+ ⇌ Isopentenyladenosine-5-triphosphate + Diphosphate in the cytosol. 2-Isopentenyl-diphosphate:ATP delta2-isopentenyltransferase, encoded by WP_002447895.1 or HMPREF9983_RS00370.
- ADP + Dimethylallyl diphosphate + H+ ⇌ Isopnetenyladenosine-5-diphosphate + Diphosphate in the cytosol. 2-Isopentenyl-diphosphate:ADP delta2-isopentenyltransferase, encoded by HMPREF9983_RS00370 or WP_002447895.1.
Subsystem: Zeatin biosynthesis

- 2-Oxocarboxylate + D-arginine ⇌ 5-Guanidino-2-oxopentanoate + D-Amino acid + H+ in the cytosol. D-Arginine:2-oxoglutarate aminotransferase, encoded by WP_002446703.1.
- 2-Oxocarboxylate + D-ornithinium(1+) ⇌ 5-amino-2-oxopentanoic acid + D-Amino acid + H+ in the cytosol. D-Ornithine:2-oxoglutarate aminotransferase, encoded by WP_002446703.1.
Subsystem: D-Arginine and D-ornithine metabolism

- (Hydroxymethylphenyl)succinyl-CoA + NAD+ ⇌ Benzoylsuccinyl-CoA + H+ + NADH in the cytosol. (3S)-3-Hydroxyacyl-CoA:NAD+ oxidoreductase, encoded by HMPREF9983_RS00945 or WP_002447235.1 or HMPREF9983_RS08935.
- 4-Methylmuconolactone ⇌ 3-Methylmuconolactone in the cytosol. 4-Carboxymethyl-4-methylbut-2-en-1,4-olide methylmutase, encoded by WP_002446146.1.
Subsystem: Toluene degradation

- 4-nitrophenyl phosphate(2-) + H2O → H+ + phosphate + 4-Hydroxynitrobenzene, p-Nitrophenol in the cytosol. 4-Nitrophenyl phosphate phosphohydrolase (EC 3.1.3.1, 3.1.3.2, 3.1.3.41), encoded by HMPREF9983_RS09600 or WP_002447122.1 or WP_002447009.1.
- Benzamide + H2O → benzoate + Ammonium in the cytosol. Acylamide aminohydrolase (EC 3.5.1.4), encoded by HMPREF9983_RS02675.
Subsystem: Aminobenzoate degradation

- formaldehyde + D-ribulose 5-phosphate(2-) ⇌ D-arabino-6-Phospho-hex-3-ulose in the cytosol. D-arabino-3-Hexulose 6-phosphate formaldehyde-lyase (EC 4.1.2.43), encoded by HMPREF9983_RS02405.
- D-arabino-6-Phospho-hex-3-ulose ⇌ D-Fructose 6-phosphate in the cytosol. 6-phospho-3-hexuloisomerase (EC 5.3.1.27), encoded by HMPREF9983_RS02410.
Subsystem: Methane metabolism

- Apigenin 7-O-beta-D-glucoside + UDP-apiose ⇌ Apigenin 7-O-[beta-D-apiosyl-(1->2)-beta-D-glucoside] + H+ + UDP in the cytosol. UDP-apiose:apigenin 7-O-beta-D-glucoside 2-O-beta-D-apiofuranosyltransferase, encoded by HMPREF9983_RS06625.
- H2O + Sucrose → D-Fructose + D-glucose in the cytosol. sucrose hydrolyzing enzyme (EC 3.2.1.26), encoded by WP_002499779.1.
Subsystem: Plant polysaccharide degradation

- CMP-N-acetyl-beta-neuraminate(2-) + alpha-N-acetylneuraminosyl-(2->3)-beta-D-galactosyl-(1->4)-beta-D-glucosylceramide(1-) ⇌ CMP + GD3 + H+ in the cytosol. CMP-N-acetylneuraminate:alpha-N-acetylneuraminyl-2,3-beta-D-galactoside alpha-2,8-N-acetylneuraminyltransferase, encoded by HMPREF9983_RS08105.
- alpha-N-Acetylneuraminyl-2,3-beta-D-galactosyl-R + CMP-N-acetyl-beta-neuraminate(2-) ⇌ alpha-N-Acetylneuraminyl-2,8-alpha-N-acetylneuraminyl-2,3-beta-D- galactosyl-R + CMP + H+ in the cytosol. CMP-N-acetylneuraminate:alpha-N-acetylneuraminyl-2,3-beta-D-galactoside alpha-2,8-N-acetylneuraminyltransferase, encoded by HMPREF9983_RS08105.
Subsystem: N-glycan degradation

- 17-O-Acetylnorajmaline + NADP+ ⇌ 1,2-Dihydrovomilenine + 2 H+ + NADPH in the cytosol. 17-O-acetylnorajmaline:NADP+ oxidoreductase, encoded by WP_002447029.1.
Subsystem: Indole alkaloid biosynthesis

- Biuret + H2O ⇌ Allophanate + Ammonium in the cytosol. biuret amidohydrolase, encoded by WP_002446169.1 or HMPREF9983_RS05195 or HMPREF9983_RS05675.
- Biuret + H2O + H+ ⇌ CO2 + Ammonium + Urea in the cytosol. Biuret amidohydrolase, encoded by HMPREF9983_RS05675 or WP_002446169.1 or HMPREF9983_RS05195.
Subsystem: Atrazine degradation

- (3S)-Citryl-CoA ⇌ Acetyl-CoA + H+ + Oxaloacetate in the cytosol. (3S)-citryl-CoA oxaloacetate-lyase (acetyl-CoA-forming), encoded by WP_002490714.1 or HMPREF9983_RS04145.
- 2-Oxobutanoate + CO2 ⇌ H+ + Methyloxaloacetate in the cytosol. methyloxaloacetate carboxy-lyase (2-oxobutanoate-forming), encoded by HMPREF9983_RS02515 or WP_002458370.1.
Subsystem: C5-branched dibasic acid metabolism

- 4 H+ [cytosol] + 0.5 O2 [cytosol] + Ubiquinol-8 [cytosol] → H2O [cytosol] + 4 H+ [extracellular space] + Ubiquinone-8 [cytosol]. Cytochrome Cbb3 oxidase (Ubiquinol) (EC 1.10.3.10), encoded by 979211.3.1403_12.peg or 979211.3.1404_11.peg or 979211.3.1405_9.peg or 979211.3.1406_10.peg.
- H2O + Diphosphate → H+ + 2 phosphate in the cytosol. Inorganic Diphosphatase (EC 3.6.1.1), encoded by WP_002458565.1 or HMPREF9983_RS02800.
Subsystem: Oxidative phosphorylation

- 25(S)-trihydroxycoprostanoyl-CoA + NAD+ ⇌ 3a,7a-Dihydroxy-5b-24-oxocholestanoyl-CoA + H+ + NADH in the cytosol. 3alpha,7alpha,24-trihydroxy-5beta-cholestanoyl-CoA oxidoreductase (NAD), encoded by HMPREF9983_RS08935 or WP_002447235.1 or HMPREF9983_RS00945.
Subsystem: Steroid metabolism

- L-Glutamyl-tRNA(Glu) + H+ + NADPH → L-Glutamate 1-semialdehyde + NADP+ + tRNA (Glu) in the cytosol. glutamyl-tRNA reductase (EC 1.2.1.70), encoded by HMPREF9983_RS06500 or WP_002499843.1.
- ATP + L-glutamate + tRNA (Glu) → AMP + L-Glutamyl-tRNA(Glu) + Diphosphate in the cytosol. Glutamyl-tRNA synthetase (EC 6.1.1.17), encoded by HMPREF9983_RS02165.
Subsystem: tRNA Charging

- H2O + NAD+ + trans-Citral ⇌ Geranic acid + 2 H+ + NADH in the cytosol. geranial:NAD+ oxidoreductase, encoded by HMPREF9983_RS08690 or WP_002487000.1.
- 3-Hydroxy-5-methylhex-4-enoyl-CoA + NAD+ ⇌ 5-Methyl-3-oxo-4-hexenoyl-CoA + H+ + NADH in the cytosol. 3-hydroxy-5-methylhex-4-enoyl-CoA:NAD+ oxidoreductase, encoded by WP_002447235.1 or HMPREF9983_RS00945 or HMPREF9983_RS08935.
Subsystem: Geraniol degradation

- 5(S)-HPETE(1-) + 2 Reduced glutathione → 5(S)-HETE + Oxidized glutathione + H2O in the cytosol. Glutathione Peroxidase (EC 1.11.1.9), encoded by WP_002447025.1 or WP_002446329.1.
Subsystem: Arachidonic acid metabolism

- H+ + NADPH + O2 + (24S)-24-hydroxycholesterol → H2O + NADP+ + (24S)-7alpha,24-dihydroxycholesterol in the cytosol. 24-Hydroxycholesterol 7Alpha-Hydroxylase (EC 1.14.13.99), encoded by HMPREF9983_RS02325.
- NAD+ + 5beta-cholestane-3alpha,7alpha,26-triol ⇌ H+ + NADH + 3alpha,7alpha-dihydroxy-5beta-cholestan-26-al in the cytosol. Alcohol Dehydrogenase Bile Acid Biosynthesis, encoded by HMPREF9983_RS04075 or WP_002499635.1 or WP_002447093.1 or HMPREF9983_RS01125.
Subsystem: Bile acid synthesis

- H2O + Isochorismate → 2,3-Dihydro-2,3-dihydroxybenzoate + Pyruvate in the cytosol. isochorismatase (EC 3.3.2.1), encoded by WP_002447473.1.
Subsystem: Biosynthesis of siderophore group nonribosomal peptides

- CTP + 3-Deoxy-D-manno-2-octulosonate → CMP-3-deoxy-D-manno-octulosonate + Diphosphate in the cytosol. 3-deoxy-manno-octulosonate cytidylyltransferase (EC 2.7.7.38), encoded by HMPREF9983_RS10730 or EQW00_RS07940.
Subsystem: Lipopolysaccharide biosynthesis

- L-cysteate(1-) + H+ → CO2 + Taurine in the cytosol. 3-Sulfoalanine Carboxy-Lyase (EC 4.1.1.15, 4.1.1.29), encoded by HMPREF9983_RS00210.
- L-arginine + Taurine ⇌ Ornithine + Taurocyamine in the cytosol. L-arginine:taurine amidinotransferase, encoded by WP_002446727.1 or HMPREF9983_RS06030.
Subsystem: Taurine and hypotaurine metabolism

- Protein serine ⇌ [Protein]-D-serine in the cytosol. [Protein]-L-serine epimerase, encoded by HMPREF9983_RS05450 or WP_002490494.1.
- ATP + Protein histidine → ADP + H+ + Protein N-pros-phosphohistidine in the cytosol. ATP:protein-L-histidine N(pi)-phosphotransferase, encoded by HMPREF9983_RS06315 or WP_002446672.1.
Subsystem: Histone phosphorylation

- cis-2-Methyl-5-isopropylhexa-2,5-dienal + H2O + NAD+ ⇌ cis-2-Methyl-5-isopropylhexa-2,5-dienoic acid + 2 H+ + NADH in the cytosol. cis-2-Methyl-5-isopropylhexa-2,5-dienal dehydrogenase, encoded by HMPREF9983_RS08690 or WP_002487000.1.
- H2O + NAD+ + trans-2-Methyl-5-isopropylhexa-2,5-dienal ⇌ 2 H+ + NADH + trans-2-Methyl-5-isopropylhexa-2,5-dienoic acid in the cytosol. trans-2-Methyl-5-isopropylhexa-2,5-dienal dehydrogenase, encoded by WP_002487000.1 or HMPREF9983_RS08690.
Subsystem: Limonene and pinene degradation

- NADH + 2 Nitric oxide + 2 O2 → H+ + NAD+ + 2 Nitrate in the cytosol. nitric oxide dioxygenase (EC 1.14.12.17), encoded by 979211.3.2_87.peg.
- NADPH + 2 Nitric oxide + 2 O2 → H+ + NADP+ + 2 Nitrate in the cytosol. nitric oxide dioxygenase (EC 1.14.12.17), encoded by 979211.3.2_87.peg.
Subsystem: Nitrogen metabolism

- (Z)-Phenylacetaldehyde oxime ⇌ Benzyl cyanide + H2O in the cytosol. (Z)-phenylacetaldehyde-oxime hydro-lyase, encoded by WP_002475027.1 or WP_002476122.1 or WP_002447357.1 or HMPREF9983_RS02070.
Subsystem: Cyanoamino acid metabolism

- ATP + Lipoate ⇌ lipoyl-AMP(1-) + Diphosphate in the cytosol. RE1944 (EC 2.3.1.65), encoded by HMPREF9983_RS10275.
Subsystem: Lipoate metabolism

- 1,2-Dehydroreticulinium + NADPH ⇌ NADP+ + (R)-Reticuline in the cytosol. (R)-reticuline:NADP+ oxidoreductase, encoded by WP_002446943.1.
- S-Adenosyl-L-methionine + Phospholipid olefinic fatty acid ⇌ S-Adenosyl-L-homocysteine + H+ + Phospholipid methylene fatty acid in the cytosol. S-Adenosyl-L-methionine:unsaturated-phospholipid methyltransferase, encoded by HMPREF9983_RS08305.
Subsystem: Isoquinoline alkaloid biosynthesis

- ATP + Dephospho-CoA + H+ ⇌ Adenine + 2-(5-triphosphoribosyl)-3-dephospho-CoA in the cytosol. triphosphoribosyl-dephospho-CoA synthase, encoded by WP_002458713.1 or HMPREF9983_RS05595 or HMPREF9983_RS01895.
- H2O + Peptide-L-methionine + Oxidized thioredoxin ⇌ Peptide-L-methionine (R)-S-oxide + Reduced thioredoxin in the cytosol. Peptide-methionine thioredoxin-disulfide S-oxidoreductase, encoded by HMPREF9983_RS08505.
Subsystem: Others